A KEGG organism pathway
Organism: Chlamydia trachomatis E/SotonE4 (Prokaryotes > Bacteria > Chlamydiota > Chlamydia)
Derived from the reference map by orthology, which does not show that the pathway is active here.

## Reactions
L-Aspartate => 4-Phospho-L-aspartate. ATP + L-Aspartate <=> ADP + 4-Phospho-L-aspartate (R00480, EC 2.7.2.4). Catalysed by aspartate kinase: SOTONE4_00381.
4-Phospho-L-aspartate => L-Aspartate 4-semialdehyde. L-Aspartate 4-semialdehyde + Orthophosphate + NADP+ <=> 4-Phospho-L-aspartate + NADPH + H+ (R02291, EC 1.2.1.11). Catalysed by aspartate-semialdehyde dehydrogenase: SOTONE4_00382.
Glycine <=> L-Serine. 5,10-Methylenetetrahydrofolate + Glycine + H2O <=> Tetrahydrofolate + L-Serine (R00945, EC 2.1.2.1). Catalysed by glycine hydroxymethyltransferase: SOTONE4_00456.
Dihydrolipoylprotein => Lipoylprotein. Dihydrolipoylprotein + NAD+ <=> Lipoylprotein + NADH + H+ (R03815, EC 1.8.1.4). Catalysed by dihydrolipoyl dehydrogenase: SOTONE4_00589.
L-Serine => Phosphatidylserine. CDP-diacylglycerol + L-Serine <=> CMP + Phosphatidylserine (R01800, EC 2.7.8.8). Catalysed by CDP-diacylglycerol---serine O-phosphatidyltransferase: SOTONE4_00882.
L-Serine => L-Tryptophan. L-Serine + Indoleglycerol phosphate <=> L-Tryptophan + D-Glyceraldehyde 3-phosphate + H2O (R02722, EC 4.2.1.20). Catalysed by tryptophan synthase alpha chain: SOTONE4_00173; tryptophan synthase beta chain: SOTONE4_00172.
2-Phospho-D-glycerate <=> 3-Phospho-D-glycerate (R01518, EC 5.4.2.11). Catalysed by 2,3-bisphosphoglycerate-dependent phosphoglycerate mutase: SOTONE4_00766.

## Other genes on the map
SOTONE4_00290: glycine cleavage system protein H [K02437]

Name of this pathway: Glycine, serine and threonine metabolism - Chlamydia trachomatis E/SotonE4
KEGG pathway ctre00260
Class: Metabolism > Amino acid metabolism
